One subsystem of . (ModelSEED/MicrobiomeNotebooks), a genome-scale metabolic model of Anaerobutyricum hallii DSM 3353: 9 reactions and 7 genes.
The model file names no subsystems; reactions are grouped by the subsystem or pathway that their identifiers have in BiGG, VMH, KEGG or MetaCyc, so a group may be only a fragment of its pathway.

1. ATP:4-amino-5-hydroxymethyl-2-methylpyrimidine 5-phosphotransferase, EC 2.7.1.49
   ATP + Toxopyrimidine -> ADP + H+ + 4-Amino-5-phosphomethyl-2-methylpyrimidine  (cytosol)
   Genes: MPKEFC_03345

2. ATP:4-amino-2-methyl-5-phosphomethylpyrimidine phosphotransferase, EC 2.7.4.7
   ATP + H+ + 4-Amino-5-phosphomethyl-2-methylpyrimidine -> ADP + 4-Amino-2-methyl-5-diphosphomethylpyrimidine  (cytosol)
   Genes: MPKEFC_03345

3. 2-methyl-4-amino-5-hydroxymethylpyrimidine-diphosphate:4-methyl-5-(2-phosphoethyl)-thiazole 2-methyl-4-aminopyridine-5-methenyltransferase, EC 2.5.1.3
   4-Methyl-5--2-phosphoethyl-thiazole + 4-Amino-2-methyl-5-diphosphomethylpyrimidine -> PPi + Thiamine phosphate  (cytosol)
   Genes: MPKEFC_03340

4. thiamine-phosphate diphosphorylase, EC 2.5.1.3
   2 H+ + 4-Amino-2-methyl-5-diphosphomethylpyrimidine + 2-(2-Carboxy-4-methylthiazol-5-yl)ethyl phosphate -> CO2 + PPi + Thiamine phosphate  (cytosol)
   Genes: MPKEFC_03340

5. ATP:thiamine diphosphotransferase, EC 2.7.6.2
   ATP + Thiamin -> AMP + TPP + H+  (cytosol)
   Genes: MPKEFC_12055 or MPKEFC_12055

6. 1-Deoxy-D-xylulose-5-phosphate pyruvate-lyase (carboxylating), EC 2.2.1.7
   Pyruvate + H+ + Glyceraldehyde3-phosphate -> CO2 + 1-deoxy-D-xylulose5-phosphate  (cytosol)
   Genes: MPKEFC_05995

7. ATP:4-methyl-5-(2-hydroxyethyl)-thiazole 2-phosphotransferase, EC 2.7.1.50
   ATP + 4-Methyl-5--2-hydroxyethyl-thiazole -> ADP + H+ + 4-Methyl-5--2-phosphoethyl-thiazole  (cytosol)
   Genes: MPKEFC_03335

8. 2-(2-carboxy-4-methylthiazol-5-yl)ethyl phosphate isomerase, EC 5.3.99.10
   (2R,5Z)-4-methyl-5-[2-(phosphonatooxy)ethylidene]-2,5-dihydro-1,3-thiazole-2-carboxylate -> 2-(2-Carboxy-4-methylthiazol-5-yl)ethyl phosphate  (cytosol)
   Genes: MPKEFC_06765

9. thiC (gene name), EC 4.1.99.17
   S-Adenosyl-L-methionine + AIR -> Formate + L-Methionine + H+ + CO + 4-Amino-5-phosphomethyl-2-methylpyrimidine + 5'-Deoxyadenosine  (cytosol)
   Genes: MPKEFC_03350

Genes: MPKEFC_03340, MPKEFC_03345, MPKEFC_12055, MPKEFC_05995, MPKEFC_03335, MPKEFC_06765, MPKEFC_03350

Subsystem: Thiamine metabolism